One subsystem of Campylobacter_jejuni_subsp__jejuni_M129_SEED_model (emmamglass/reconstructor), a genome-scale metabolic model of Campylobacter jejuni: 3 reactions and 1 gene.
The model file names no subsystems; reactions are grouped by the subsystem or pathway that their identifiers have in BiGG, VMH, KEGG or MetaCyc, so a group may be only a fragment of its pathway.

- 2-Oxoglutarate + L-Isoleucine <=> L-Glutamate + 3MOP in the cytosol_0. L-Isoleucine:2-oxoglutarate aminotransferase (EC 2.6.1.42), encoded by fig|1349827.3.peg.258.
- 2-Oxoglutarate + L-Valine <=> L-Glutamate + 3-Methyl-2-oxobutanoate in the cytosol_0. L-Valine:2-oxoglutarate aminotransferase (EC 2.6.1.42, 2.6.1.6), encoded by fig|1349827.3.peg.258.
- 2-Oxoglutarate + L-Leucine <=> L-Glutamate + 4MOP in the cytosol_0. L-Leucine:2-oxoglutarate aminotransferase (EC 2.6.1.42, 2.6.1.6, 2.6.1.67), encoded by fig|1349827.3.peg.258.

Subsystem: Valine, leucine and isoleucine degradation